# Cardiolipin Biosynthesis CL(16:0/16:0/20:3(5Z,8Z,11Z)/20:4(5Z,8Z,11Z,14Z)) (SMP0083449, PW084467)

Organism: Caenorhabditis elegans
Category: Metabolic

## Reactions and transport
1. NADH + Dihydroxyacetone phosphate + Hydrogen Ion => NAD + Glycerol 3-phosphate; catalyst: Glycerol-3-phosphate dehydrogenase [NAD(+)], cytoplasmic (gpdh-2)
2. Palmityl-CoA + Glycerol 3-phosphate => Coenzyme A + LPA(16:0/0:0); catalyst: Probable glycerol-3-phosphate acyltransferase, mitochondrial (acl-6)
3. Palmityl-CoA + LPA(16:0/0:0) => Coenzyme A + PA(16:0/16:0); catalyst: Putative 1-acyl-sn-glycerol-3-phosphate acyltransferase acl-1 (acl-1)
4. Transport: PA(16:0/16:0) [Mitochondrial Outer Membrane] => PA(16:0/16:0) [Mitochondrial Inner Membrane]
5. Cytidine triphosphate + PA(16:0/16:0) => Pyrophosphate + CDP-DG(16:0/16:0); catalyst: Phosphatidate cytidylyltransferase (cdgs-1); EC 2.7.7.41
6. Glycerol 3-phosphate + CDP-DG(16:0/16:0) => Cytidine monophosphate + PGP(16:0/16:0); catalyst: CDP-diacylglycerol--glycerol-3-phosphate 3-phosphatidyltransferase (pgs-1); EC 2.7.8.5
7. Water + PGP(16:0/16:0) => PG(16:0/16:0) + Phosphate; catalyst: Uncharacterized protein (F13D11.3)
8. PG(16:0/16:0) + CDP-DG(20:3(5Z,8Z,11Z)/20:4(5Z,8Z,11Z,14Z)) => Cytidine monophosphate + CL(16:0/16:0/20:3(5Z,8Z,11Z)/20:4(5Z,8Z,11Z,14Z)); catalyst: Probable cardiolipin synthase (CMP-forming) (crls-1)

## Linked pathways
Glycolysis via Dihydroxyacetone phosphate

## Proteins
Probable glycerol-3-phosphate dehydrogenase 2 (gpdh-2, P34517); Probable cardiolipin synthase (CMP-forming) (crls-1, O01916); Uncharacterized protein (F13D11.3, Q19388); CDP-diacylglycerol--glycerol-3-phosphate 3-phosphatidyltransferase (pgs-1, Q9BL79); Phosphatidate cytidylyltransferase (cdgs-1, P53439); Putative 1-acyl-sn-glycerol-3-phosphate acyltransferase acl-1 (acl-1, Q93841); Probable glycerol-3-phosphate acyltransferase, mitochondrial (acl-6, Q22949)

## Metabolites
CDP-DG(16:0/16:0); CDP-DG(20:3(5Z,8Z,11Z)/20:4(5Z,8Z,11Z,14Z)); CL(16:0/16:0/20:3(5Z,8Z,11Z)/20:4(5Z,8Z,11Z,14Z)); Coenzyme A; Cytidine monophosphate; Cytidine triphosphate; Dihydroxyacetone phosphate; Glycerol 3-phosphate; Hydrogen Ion; LPA(16:0/0:0); NAD; NADH; PA(16:0/16:0); PG(16:0/16:0); PGP(16:0/16:0); Palmityl-CoA; Phosphate; Pyrophosphate; Water

## Summary
Cardiolipin (CL) is an important component of the inner mitochondrial membrane where it constitutes about 20% of the total lipid composition. It is essential for the optimal function of numerous enzymes that are involved in mitochondrial energy metabolism (Wikipedia). Cardiolipin biosynthesis occurs mainly in the mitochondria, but there also exists an alternative synthesis route for CDP-diacylglycerol that takes place in the endoplasmic reticulum. This second route may supplement this pathway. All membrane-localized enzymes are coloured dark green in the image. First, dihydroxyacetone phosphate (or glycerone phosphate) from glycolysis is used by the cytosolic enzyme glycerol-3-phosphate dehydrogenase [NAD(+)] to synthesize sn-glycerol 3-phosphate. Second, the mitochondrial outer membrane enzyme glycerol-3-phosphate acyltransferase esterifies an acyl-group to the sn-1 position of sn-glycerol 3-phosphate to form 1-acyl-sn-glycerol 3-phosphate (lysophosphatidic acid or LPA). Third, the enzyme 1-acyl-sn-glycerol-3-phosphate acyltransferase converts LPA into phosphatidic acid (PA or 1,2-diacyl-sn-glycerol 3-phosphate) by esterifying an acyl-group to the sn-2 position of the glycerol backbone. PA is then transferred to the inner mitochondrial membrane to continue cardiolipin synthesis. Fourth, magnesium-dependent phosphatidate cytidylyltransferase catalyzes the conversion of PA into CDP-diacylglycerol. Fifth, CDP-diacylglycerol--glycerol-3-phosphate 3-phosphatidyltransferase synthesizes phosphatidylglycerophosphate (PGP). Sixth, phosphatidylglycerophosphatase and protein-tyrosine phosphatase dephosphorylates PGP to form phosphatidylglycerol (PG). Last, cardiolipin synthase catalyzes the synthesis of cardiolipin by transferring a phosphatidyl group from a second CDP-diacylglycerol to PG.